Pathway: Metabolic pathways - Pseudoclavibacter triregionum (part 5 of 5)
KEGG pathway psev01100
Organism: Pseudoclavibacter triregionum (Prokaryotes > Bacteria > Actinomycetota > Pseudoclavibacter)
Derived from the reference map by orthology, which does not show that the pathway is active here.

## Further reactions
* Phenylacetyl-CoA <=> Phenylacetic acid. Phenylacetyl-CoA + H2O <=> Phenylacetic acid + CoA (R09840, EC 3.1.2.-). Catalysed by acyl-CoA thioesterase: paaI (USB125703_01949).
* 3-Hydroxyanthranilate <=> Cinnavalininate. 2 3-Hydroxyanthranilate + 4 Oxygen <=> Cinnavalininate + 2 Superoxide + 2 Hydrogen peroxide + 2 H+ (R02670, EC 1.11.1.6). Catalysed by catalase: katA (USB125703_00460).
* Nicotinate D-ribonucleotide <=> Nicotinate. Nicotinate D-ribonucleotide + Diphosphate + ADP + Orthophosphate <=> Nicotinate + 5-Phospho-alpha-D-ribose 1-diphosphate + ATP + H2O + H+ (R01724, EC 6.3.4.21). Catalysed by nicotinate phosphoribosyltransferase: pncB1 (USB125703_01503).
* Nicotinate <=> Nicotinamide. Nicotinamide + H2O <=> Nicotinate + Ammonia (R01268, EC 3.5.1.19). Catalysed by nicotinamidase/pyrazinamidase: pncA (USB125703_00964).
* Nicotinate D-ribonucleotide <=> Deamino-NAD+. Deamino-NAD+ + H2O <=> AMP + Nicotinate D-ribonucleotide (R03004, EC 3.6.1.22). Catalysed by NAD+ diphosphatase: nudC (USB125703_01458).
* Nicotinate D-ribonucleotide <=> Nicotinate D-ribonucleoside. Nicotinate D-ribonucleotide + H2O <=> Nicotinate D-ribonucleoside + Orthophosphate (R03346, EC 3.1.3.5). Catalysed by 5'-nucleotidase: yhcR.
* Nicotinate D-ribonucleoside <=> Nicotinate. Nicotinate D-ribonucleoside + Orthophosphate <=> Nicotinate + alpha-D-Ribose 1-phosphate + H+ (R02295, EC 2.4.2.1). Catalysed by purine-nucleoside phosphorylase: punA.
* NAD+ <=> NADP+. ATP + NAD+ <=> ADP + NADP+ (R00104, EC 2.7.1.23). Catalysed by NAD+ kinase: ppnK (USB125703_02085).
* dGDP <=> dGTP. dGTP + Pyruvate <=> dGDP + Phosphoenolpyruvate (R01858, EC 2.7.1.40). Catalysed by pyruvate kinase: pyk_1, pyk_2.
* dGDP <=> dGMP. ATP + dGMP <=> ADP + dGDP (R02090, EC 2.7.4.8). Catalysed by guanylate kinase: gmk.
* dCDP <=> dCMP. ATP + dCMP <=> ADP + dCDP (R01665, EC 2.7.4.25). Catalysed by CMP/dCMP kinase: cmk.
* Links Enzyme N6-(lipoyl)lysine + 4-Methyl-2-oxopentanoate and [Dihydrolipoyllysine-residue (2-methylpropanoyl)transferase] S-(3-methylbutanoyl)dihydrolipoyllysine. 4-Methyl-2-oxopentanoate + Enzyme N6-(lipoyl)lysine <=> [Dihydrolipoyllysine-residue (2-methylpropanoyl)transferase] S-(3-methylbutanoyl)dihydrolipoyllysine + CO2 (R01702, EC 1.2.4.4). Catalysed by 2-oxoisovalerate dehydrogenase E1 component subunit alpha: bkdA_1, bkdA_2; 2-oxoisovalerate dehydrogenase E1 component subunit beta: bkdB_1, bkdB_2.
* L-Alanine <=> D-Alanine (R00401, EC 5.1.1.1). Catalysed by alanine racemase: alr (USB125703_00379).
* 4-Guanidinobutanamide <=> 4-Guanidinobutanoate. 4-Guanidinobutanamide + H2O <=> 4-Guanidinobutanoate + Ammonia (R03180, EC 3.5.1.4). Catalysed by amidase: fmdA, amiB2.
* Indole <=> L-Tryptophan. L-Serine + Indole <=> L-Tryptophan + H2O (R00674, EC 4.2.1.20). Catalysed by tryptophan synthase alpha chain: trpA; tryptophan synthase beta chain: trpB.
* O-Phospho-L-serine <=> L-Cysteine. O-Phospho-L-serine + Hydrogen sulfide <=> L-Cysteine + Orthophosphate (R07274, EC 2.5.1.47). Catalysed by cysteine synthase: sbnA, cysK1.
* Thymine <=> Thymidine. Thymidine + Orthophosphate <=> Thymine + 2-Deoxy-D-ribose 1-phosphate (R01570, EC 2.4.2.4). Catalysed by thymidine phosphorylase: deoA (USB125703_01009).
* Thymidine <=> dTMP. ATP + Thymidine <=> ADP + dTMP (R01567, EC 2.7.1.21). Catalysed by thymidine kinase: tdk (USB125703_00940).
* dTTP <=> dTMP. dTTP + H2O <=> dTMP + Diphosphate (R11323, EC 3.6.1.-). Catalysed by nucleoside triphosphate pyrophosphatase: USB125703_01023.
* Thymidine <=> dTMP. dTMP + H2O <=> Thymidine + Orthophosphate (R01569, EC 3.1.3.5). Catalysed by 5'-nucleotidase: yhcR.
* 3-Oxopimeloyl-CoA <=> Glutaryl-CoA. 3-Oxopimeloyl-CoA + CoA <=> Glutaryl-CoA + Acetyl-CoA (R05586, EC 2.3.1.16). Catalysed by acetyl-CoA acyltransferase: paaJ.
* Biotin <=> Biotinyl-5'-AMP. ATP + Biotin <=> Diphosphate + Biotinyl-5'-AMP (R01074, EC 6.3.4.15). Catalysed by BirA family transcriptional regulator, biotin operon repressor / biotin---[acetyl-CoA-carboxylase] ligase: birA (USB125703_01028).
* Biotinyl-5'-AMP <=> Holo-[carboxylase]. Biotinyl-5'-AMP + Apo-[carboxylase] <=> AMP + Holo-[carboxylase] (R05145, EC 6.3.4.15). Catalysed by BirA family transcriptional regulator, biotin operon repressor / biotin---[acetyl-CoA-carboxylase] ligase: birA.
* HCO3- <=> CO2. HCO3- + H+ <=> CO2 + H2O (R10092, EC 4.2.1.1). Catalysed by carbonic anhydrase: mtcA1 (USB125703_00040).
* ADP-glucose <=> alpha-Maltose 1-phosphate. ADP-glucose + D-Glucose 1-phosphate <=> ADP + alpha-Maltose 1-phosphate (R11530, EC 2.4.1.342). Catalysed by alpha-maltose-1-phosphate synthase: glgM (USB125703_01880).
* alpha-Maltose 1-phosphate <=> Amylose. alpha-Maltose 1-phosphate + Amylose(n) <=> Orthophosphate + Amylose(n+2) (R09994, EC 2.4.99.16). Catalysed by starch synthase (maltosyl-transferring): glgE1 (USB125703_00187).
* Starch <=> Dextrin. Starch <=> Dextrin + Maltose (R02112, EC 3.2.1.1). Catalysed by maltose alpha-D-glucosyltransferase / alpha-amylase: treS (USB125703_01884).
* Maltodextrin <=> Maltose. Maltodextrin + H2O <=> Maltose (R11262, EC 3.2.1.1). Catalysed by maltose alpha-D-glucosyltransferase / alpha-amylase: treS.
* Maltose <=> alpha,alpha-Trehalose (R01557, EC 5.4.99.16). Catalysed by maltose alpha-D-glucosyltransferase / alpha-amylase: treS.
* Maltose <=> D-Glucose. Amylose + n D-Glucose <=> n Maltose (R05196, EC 2.4.1.25). Catalysed by 4-alpha-glucanotransferase: malQ.
* Maltose <=> alpha-Maltose 1-phosphate. ATP + Maltose <=> ADP + alpha-Maltose 1-phosphate (R09945, EC 2.7.1.175). Catalysed by maltokinase: mak (USB125703_00630).
* 4a-Hydroxytetrahydrobiopterin <=> Dihydrobiopterin. 4a-Hydroxytetrahydrobiopterin <=> Dihydrobiopterin + H2O (R04734, EC 4.2.1.96). Catalysed by 4a-hydroxytetrahydrobiopterin dehydratase: USB125703_01922.
* Tyramine <=> 4-Hydroxyphenylacetaldehyde. Tyramine + H2O + Oxygen <=> 4-Hydroxyphenylacetaldehyde + Ammonia + Hydrogen peroxide (R02382, EC 1.4.3.21). Catalysed by primary-amine oxidase: USB125703_00493.
* 1,3-Diaminopropane <=> 3-Aminopropanal. 1,3-Diaminopropane + Oxygen + H2O <=> 3-Aminopropanal + Ammonia + Hydrogen peroxide (R03139, EC 1.4.3.21). Catalysed by primary-amine oxidase: USB125703_00493.
* Reduced FMN <=> FMN. Reduced FMN + NADP+ <=> FMN + NADPH + H+ (R05706, EC 1.5.1.38). Catalysed by FMN reductase: msuE.
* 2-Hydroxyhepta-2,4-dienedioate <=> 2,4-Dihydroxyhept-2-enedioate. 2-Hydroxyhepta-2,4-dienedioate + H2O <=> 2,4-Dihydroxyhept-2-enedioate (R06897, EC 4.2.1.-). Catalysed by 2-oxo-hept-3-ene-1,7-dioate hydratase: hpcG (USB125703_00508).
* 2-Oxohept-3-enedioate <=> 2,4-Dihydroxyhept-2-enedioate. 2-Oxohept-3-enedioate + H2O <=> 2,4-Dihydroxyhept-2-enedioate (R04132, EC 4.2.1.-). Catalysed by 2-oxo-hept-3-ene-1,7-dioate hydratase: hpcG.
* Dopamine <=> 3,4-Dihydroxyphenylacetaldehyde. Dopamine + H2O + Oxygen <=> 3,4-Dihydroxyphenylacetaldehyde + Ammonia + Hydrogen peroxide (R04300, EC 1.4.3.21). Catalysed by primary-amine oxidase: USB125703_00493.
* 5-Oxoproline <=> L-Glutamate. ATP + 5-Oxoproline + 2 H2O <=> ADP + Orthophosphate + L-Glutamate (R00251, EC 3.5.2.9). Catalysed by 5-oxoprolinase (ATP-hydrolysing) subunit A: USB125703_01841.
* Propanoate <=> Propanoyl-CoA. ATP + Propanoate + CoA <=> AMP + Diphosphate + Propanoyl-CoA (R00925, EC 6.2.1.1, 6.2.1.17). Catalysed by acetyl-CoA synthetase: acsA_1, acsA_3; propionyl-CoA synthetase: acsA_2 (USB125703_00464).
* Propanoate <=> Propanoyl phosphate. ATP + Propanoate <=> ADP + Propanoyl phosphate (R01353, EC 2.7.2.1). Catalysed by acetate kinase: ackA.
* myo-Inositol 4-phosphate <=> myo-Inositol. myo-Inositol 4-phosphate + H2O <=> myo-Inositol + Orthophosphate (R01186, EC 3.1.3.25). Catalysed by myo-inositol-1(or 4)-monophosphatase: suhB.
* Glycerone <=> Glycerone phosphate. Phosphoenolpyruvate + Glycerone <=> Pyruvate + Glycerone phosphate (R01012, EC 2.7.1.121). Catalysed by phosphoenolpyruvate---glycerone phosphotransferase subunit DhaK: dhaK (USB125703_01975); phosphoenolpyruvate---glycerone phosphotransferase subunit DhaL: dhaL (USB125703_01974); phosphoenolpyruvate---glycerone phosphotransferase subunit DhaM: dhaM (USB125703_01973).
* Agmatine <=> N-Carbamoylputrescine. Agmatine + H2O <=> N-Carbamoylputrescine + Ammonia (R01416, EC 3.5.3.12). Catalysed by agmatine deiminase: aguA (USB125703_00591).
* Putrescine <=> 4-Aminobutyraldehyde. Putrescine + Oxygen + H2O <=> 4-Aminobutyraldehyde + Ammonia + Hydrogen peroxide (R01151, EC 1.4.3.10). Catalysed by putrescine oxidase: puo (USB125703_01138).
* 4-Aminobutyraldehyde <=> 4-Aminobutanoate. 4-Aminobutyraldehyde + NADP+ + H2O <=> 4-Aminobutanoate + NADPH + H+ (R01986, EC 1.2.1.3). Catalysed by aldehyde dehydrogenase (NAD+): alkH.
* 4-Aminobutyraldehyde <=> 4-Aminobutanoate. 4-Aminobutyraldehyde + NAD+ + H2O <=> 4-Aminobutanoate + NADH + H+ (R02549, EC 1.2.1.3). Catalysed by aldehyde dehydrogenase (NAD+): alkH.
* N-Methylputrescine <=> 1-Methylpyrrolinium. N-Methylputrescine + Oxygen + H+ <=> 1-Methylpyrrolinium + Hydrogen peroxide + Ammonia (R04027, EC 1.4.3.21). Catalysed by primary-amine oxidase: USB125703_00493.
* Putrescine <=> N-Acetylputrescine. Acetyl-CoA + Putrescine <=> CoA + N-Acetylputrescine (R01154, EC 2.3.1.57). Catalysed by diamine N-acetyltransferase: USB125703_00345.
* 3,4-Dihydroxymandelaldehyde <=> 3,4-Dihydroxyphenylethyleneglycol. 3,4-Dihydroxyphenylethyleneglycol + NAD+ <=> 3,4-Dihydroxymandelaldehyde + NADH + H+ (R04880, EC 1.1.1.1). Catalysed by alcohol dehydrogenase, propanol-preferring: adh_1, adh_3, adh_4.
* L-Glutamate 5-semialdehyde <=> L-Glutamate. L-Glutamate 5-semialdehyde + NAD+ + H2O <=> L-Glutamate + NADH + H+ (R00245, EC 1.2.1.88). Catalysed by RHH-type transcriptional regulator, proline utilization regulon repressor / proline dehydrogenase / delta 1-pyrroline-5-carboxylate dehydrogenase: putA_1, putA_2.
* sn-Glycerol 3-phosphate <=> Glycerol. sn-Glycerol 3-phosphate + H2O <=> Glycerol + Orthophosphate (R00841, EC 3.1.3.21). Catalysed by glycerol-1-phosphatase: USB125703_02088.
* sn-Glycerol 3-phosphate <=> Glycerone phosphate. sn-Glycerol 3-phosphate + NAD+ <=> Glycerone phosphate + NADH + H+ (R00842, EC 1.1.1.94). Catalysed by glycerol-3-phosphate dehydrogenase (NAD(P)+): gpsA (USB125703_01185).
* sn-Glycerol 3-phosphate <=> Glycerone phosphate. sn-Glycerol 3-phosphate + NADP+ <=> Glycerone phosphate + NADPH + H+ (R00844, EC 1.1.1.94). Catalysed by glycerol-3-phosphate dehydrogenase (NAD(P)+): gpsA.
* sn-Glycerol 3-phosphate <=> Glycerol. ATP + Glycerol <=> ADP + sn-Glycerol 3-phosphate (R00847, EC 2.7.1.30). Catalysed by glycerol kinase: glpK (USB125703_01977).
* 1,2-Diacyl-sn-glycerol <=> Phosphatidate. ATP + 1,2-Diacyl-sn-glycerol <=> ADP + Phosphatidate (R02240, EC 2.7.1.107). Catalysed by diacylglycerol kinase (ATP): dagK (USB125703_00516).
* Globotriaosylceramide <=> Globoside. H2O + Globoside <=> N-Acetyl-D-galactosamine + Globotriaosylceramide (R05963, EC 3.2.1.52). Catalysed by hexosaminidase: strH.
* GM3 <=> GM2. GM2 + H2O <=> GM3 + N-Acetyl-D-galactosamine (R06004, EC 3.2.1.52). Catalysed by hexosaminidase: strH.
* CDP-diacylglycerol <=> Phosphatidylglycerophosphate. CDP-diacylglycerol + sn-Glycerol 3-phosphate <=> CMP + Phosphatidylglycerophosphate (R01801, EC 2.7.8.5). Catalysed by CDP-diacylglycerol---glycerol-3-phosphate 3-phosphatidyltransferase: pgsA2 (USB125703_00006).
* CDP-diacylglycerol + Phosphatidylglycerol <=> Cardiolipin. Phosphatidylglycerol + CDP-diacylglycerol <=> Cardiolipin + CMP (R02030, EC 2.7.8.41). Catalysed by cardiolipin synthase (CMP-forming): pgsA1 (USB125703_02031).
* Cardiolipin <=> Phosphatidylglycerol. 2 Phosphatidylglycerol <=> Cardiolipin + Glycerol (R07390, EC 2.7.8.-). Catalysed by cardiolipin synthase A/B: clsA (USB125703_00886).
* D-Glucose 6-phosphate <=> D-Fructose 6-phosphate (R00771, EC 5.3.1.9). Catalysed by glucose-6-phosphate isomerase: pgi.
* Lactosylceramide sulfate <=> Gangliotriaosylceramide-II3 sulfate. Gangliotriaosylceramide-II3 sulfate + H2O <=> Lactosylceramide sulfate + N-Acetyl-D-galactosamine (R12963, EC 3.2.1.52). Catalysed by hexosaminidase: strH.
* Cys-Gly <=> Glycine + L-Cysteine. Cys-Gly + H2O <=> L-Cysteine + Glycine (R00899, EC 3.4.11.1, 3.4.11.2). Catalysed by leucyl aminopeptidase: pepA (USB125703_01713); aminopeptidase N: pepN (USB125703_00113).
* R-S-Cysteinylglycine <=> S-Substituted L-cysteine. R-S-Cysteinylglycine + H2O <=> S-Substituted L-cysteine + Glycine (R04951, EC 3.4.11.1, 3.4.11.2). Catalysed by leucyl aminopeptidase: pepA; aminopeptidase N: pepN.
* Nitroalkane <=> Nitrite. Ethylnitronate + Oxygen + Reduced FMN <=> Acetaldehyde + Nitrite + FMN + H2O (R00025, EC 1.13.12.16). Catalysed by nitronate monooxygenase: USB125703_01650.
* ITP <=> IMP. ITP + H2O <=> IMP + Diphosphate (R00720, EC 3.6.1.66). Catalysed by XTP/dITP diphosphohydrolase: USB125703_01506.
* ITP <=> IDP. ATP + IDP <=> ADP + ITP (R00722, EC 2.7.4.6). Catalysed by nucleoside-diphosphate kinase: ndkA.
* Ethanol <=> Acetaldehyde. Ethanol + NAD+ <=> Acetaldehyde + NADH + H+ (R00754, EC 1.1.1.1). Catalysed by alcohol dehydrogenase, propanol-preferring: adh_1, adh_3, adh_4.
* Dolichyl phosphate D-mannose <=> GDP-mannose + Dolichyl phosphate. GDP-mannose + Dolichyl phosphate <=> GDP + Dolichyl phosphate D-mannose (R01009, EC 2.4.1.83). Catalysed by dolichol-phosphate mannosyltransferase: ppm1 (USB125703_00986).
* O-Acetyl-L-homoserine <=> L-Homocysteine. O-Acetyl-L-homoserine + Hydrogen sulfide <=> L-Homocysteine + Acetate (R01287, EC 2.5.1.49). Catalysed by O-acetylhomoserine (thiol)-lyase: megL.
* Deoxycytidine <=> dCMP. dCMP + H2O <=> Deoxycytidine + Orthophosphate (R01664, EC 3.1.3.5). Catalysed by 5'-nucleotidase: yhcR.
* O-Acetyl-L-homoserine <=> L-Homoserine. Acetyl-CoA + L-Homoserine <=> CoA + O-Acetyl-L-homoserine (R01776, EC 2.3.1.31). Catalysed by homoserine O-acetyltransferase/O-succinyltransferase: metXA.
* O-Acetyl-L-homoserine <=> L-Homocysteine. O-Acetyl-L-homoserine + Thiosulfate + Thioredoxin + H+ <=> L-Homocysteine + Sulfite + Thioredoxin disulfide + Acetate (R02026). Catalysed by cystathionine gamma-synthase: metB; O-acetylhomoserine (thiol)-lyase: megL.
* Imidazole-4-acetaldehyde <=> Imidazole-4-acetate. Imidazole-4-acetaldehyde + NAD+ + H2O <=> Imidazole-4-acetate + NADH + H+ (R04065, EC 1.2.1.3). Catalysed by aldehyde dehydrogenase (NAD+): alkH.
* Nicotinamide-beta-riboside <=> Nicotinamide. Nicotinamide-beta-riboside + Orthophosphate <=> Nicotinamide + alpha-D-Ribose 1-phosphate (R02294, EC 2.4.2.1). Catalysed by purine-nucleoside phosphorylase: punA.
* Nicotinamide-beta-riboside <=> Nicotinamide D-ribonucleotide. Nicotinamide D-ribonucleotide + H2O <=> Nicotinamide-beta-riboside + Orthophosphate (R02323, EC 3.1.3.5). Catalysed by 5'-nucleotidase: yhcR.
* Nicotinamide D-ribonucleotide <=> NAD+. NAD+ + H2O <=> AMP + Nicotinamide D-ribonucleotide (R00103, EC 3.6.1.22). Catalysed by NAD+ diphosphatase: nudC.
* Nicotinamide D-ribonucleotide <=> NAD+. ATP + Nicotinamide D-ribonucleotide <=> Diphosphate + NAD+ (R00137, EC 2.7.7.18). Catalysed by nicotinate-nucleotide adenylyltransferase: nadD.
* Nicotinamide D-ribonucleotide <=> Nicotinate D-ribonucleotide. Nicotinamide D-ribonucleotide + H2O <=> Nicotinate D-ribonucleotide + Ammonia (R02322, EC 3.5.1.42). Catalysed by nicotinamide-nucleotide amidase: USB125703_00005, USB125703_00602.
* Deoxycytidine <=> Deoxyuridine. Deoxycytidine + H2O <=> Deoxyuridine + Ammonia (R02485, EC 3.5.4.5). Catalysed by cytidine deaminase: cdd.
* Deoxyuridine <=> dUMP. ATP + Deoxyuridine <=> ADP + dUMP (R02099, EC 2.7.1.21). Catalysed by thymidine kinase: tdk.
* Deoxyuridine <=> dUMP. dUMP + H2O <=> Deoxyuridine + Orthophosphate (R02102, EC 3.1.3.5). Catalysed by 5'-nucleotidase: yhcR.
* Deoxyuridine <=> Uracil. Deoxyuridine + Orthophosphate <=> Uracil + 2-Deoxy-D-ribose 1-phosphate (R02484, EC 2.4.2.4, 2.4.2.1). Catalysed by thymidine phosphorylase: deoA; purine-nucleoside phosphorylase: punA.
* beta-D-Fructose 6-phosphate <=> alpha-D-Glucose 6-phosphate. alpha-D-Glucose 6-phosphate <=> beta-D-Fructose 6-phosphate (R02740, EC 5.3.1.9). Catalysed by glucose-6-phosphate isomerase: pgi.
* 2-Deoxy-D-ribose 5-phosphate <=> D-Glyceraldehyde 3-phosphate. 2-Deoxy-D-ribose 5-phosphate <=> D-Glyceraldehyde 3-phosphate + Acetaldehyde (R01066, EC 4.1.2.4). Catalysed by deoxyribose-phosphate aldolase: deoC (USB125703_00607).
* 3-Oxoacyl-[acyl-carrier protein] <=> (3R)-3-Hydroxyacyl-[acyl-carrier protein]. (3R)-3-Hydroxyacyl-[acyl-carrier protein] + NADP+ <=> 3-Oxoacyl-[acyl-carrier protein] + NADPH + H+ (R02767, EC 1.1.1.100). Catalysed by 3-oxoacyl-[acyl-carrier protein] reductase: fabG1.
* UDP-N-acetylmuramoyl-L-alanine <=> UDP-N-acetylmuramoyl-L-alanyl-D-glutamate. ATP + UDP-N-acetylmuramoyl-L-alanine + D-Glutamate <=> ADP + Orthophosphate + UDP-N-acetylmuramoyl-L-alanyl-D-glutamate (R02783, EC 6.3.2.9). Catalysed by UDP-N-acetylmuramoylalanine--D-glutamate ligase: murD (USB125703_02007).
* UDP-N-acetylmuramoyl-L-alanyl-gamma-D-glutamyl-L-lysine <=> UDPMurNAc(oyl-L-Ala-D-gamma-Glu-L-Lys-D-Ala-D-Ala). ATP + UDP-N-acetylmuramoyl-L-alanyl-gamma-D-glutamyl-L-lysine + D-Alanyl-D-alanine <=> ADP + Orthophosphate + UDPMurNAc(oyl-L-Ala-D-gamma-Glu-L-Lys-D-Ala-D-Ala) (R04573, EC 6.3.2.10). Catalysed by UDP-N-acetylmuramoyl-tripeptide--D-alanyl-D-alanine ligase: murF_2.
* UDPMurNAc(oyl-L-Ala-D-gamma-Glu-L-Lys-D-Ala-D-Ala) <=> MurAc(oyl-L-Ala-D-gamma-Glu-L-Lys-D-Ala-D-Ala)-diphospho-undecaprenol. UDPMurNAc(oyl-L-Ala-D-gamma-Glu-L-Lys-D-Ala-D-Ala) + di-trans,poly-cis-Undecaprenyl phosphate <=> UMP + MurAc(oyl-L-Ala-D-gamma-Glu-L-Lys-D-Ala-D-Ala)-diphospho-undecaprenol (R05629, EC 2.7.8.13). Catalysed by phospho-N-acetylmuramoyl-pentapeptide-transferase: mraY.
* MurAc(oyl-L-Ala-D-gamma-Glu-L-Lys-D-Ala-D-Ala)-diphospho-undecaprenol <=> Undecaprenyl-diphospho-N-acetylmuramoyl-(N-acetylglucosamine)-L-alanyl-gamma-D-glutamyl-L-lysyl-D-alanyl-D-alanine. MurAc(oyl-L-Ala-D-gamma-Glu-L-Lys-D-Ala-D-Ala)-diphospho-undecaprenol + UDP-N-acetyl-alpha-D-glucosamine <=> Undecaprenyl-diphospho-N-acetylmuramoyl-(N-acetylglucosamine)-L-alanyl-gamma-D-glutamyl-L-lysyl-D-alanyl-D-alanine + UDP (R05662, EC 2.4.1.227). Catalysed by UDP-N-acetylglucosamine--N-acetylmuramyl-(pentapeptide) pyrophosphoryl-undecaprenol N-acetylglucosamine transferase: murG_2.
* Undecaprenyl-diphospho-N-acetylmuramoyl-(N-acetylglucosamine)-L-alanyl-gamma-D-glutamyl-L-lysyl-D-alanyl-D-alanine <=> Undecaprenyl-diphospho-N-acetylmuramoyl-(N-acetylglucosamine)-L-alanyl-D-isoglutaminyl-L-lysyl-D-alanyl-D-alanine. ATP + Undecaprenyl-diphospho-N-acetylmuramoyl-(N-acetylglucosamine)-L-alanyl-gamma-D-glutamyl-L-lysyl-D-alanyl-D-alanine + Ammonia <=> ADP + Orthophosphate + Undecaprenyl-diphospho-N-acetylmuramoyl-(N-acetylglucosamine)-L-alanyl-D-isoglutaminyl-L-lysyl-D-alanyl-D-alanine (R05030, EC 6.3.5.13). Catalysed by lipid II isoglutaminyl synthase (glutamine-hydrolysing): murF_1 (USB125703_01717).
* XTP <=> Xanthosine 5'-phosphate. XTP + H2O <=> Xanthosine 5'-phosphate + Diphosphate (R02720, EC 3.6.1.66). Catalysed by XTP/dITP diphosphohydrolase: USB125703_01506.
* Pantetheine <=> Pantetheine 4'-phosphate. ATP + Pantetheine <=> ADP + Pantetheine 4'-phosphate (R02971, EC 2.7.1.33). Catalysed by type I pantothenate kinase: coaA.
* 3-Mercaptolactate <=> Mercaptopyruvate. 3-Mercaptolactate + NAD+ <=> Mercaptopyruvate + NADH + H+ (R03104, EC 1.1.1.27). Catalysed by L-lactate dehydrogenase: ldh2.
* UDP-N-acetylmuramoyl-L-alanine <=> UDP-N-acetylmuramate. ATP + UDP-N-acetylmuramate + L-Alanine <=> ADP + Orthophosphate + UDP-N-acetylmuramoyl-L-alanine (R03193, EC 6.3.2.8). Catalysed by UDP-N-acetylmuramate--alanine ligase: murC (USB125703_02004).
* O-Acetyl-L-homoserine <=> L-Cystathionine. O-Acetyl-L-homoserine + L-Cysteine <=> L-Cystathionine + Acetate (R03217, EC 2.5.1.48). Catalysed by cystathionine gamma-synthase: metB.
* 4-Trimethylammoniobutanal <=> 4-Trimethylammoniobutanoate. 4-Trimethylammoniobutanal + NAD+ + H2O <=> 4-Trimethylammoniobutanoate + NADH + H+ (R03283, EC 1.2.1.3). Catalysed by aldehyde dehydrogenase (NAD+): alkH.
* Carbamate <=> Carbamoyl phosphate. ATP + Carbamate <=> ADP + Carbamoyl phosphate (R01395, EC 2.7.2.2, 6.3.5.5). Catalysed by carbamate kinase: arcC2; carbamoyl-phosphate synthase large subunit: carB; carbamoyl-phosphate synthase small subunit: carA.
* D-Allose 6-phosphate <=> D-Allulose 6-phosphate (R09030, EC 5.3.1.6). Catalysed by ribose 5-phosphate isomerase B: rpiB.
* Aminoacetone <=> Methylglyoxal. Aminoacetone + H2O + Oxygen <=> Methylglyoxal + Ammonia + Hydrogen peroxide (R02529, EC 1.4.3.21). Catalysed by primary-amine oxidase: USB125703_00493.
* Glutaminyl-tRNA <=> L-Glutamyl-tRNA(Gln). Glutaminyl-tRNA + L-Glutamate + Orthophosphate + ADP <=> L-Glutamyl-tRNA(Gln) + L-Glutamine + ATP + H2O (R03905, EC 6.3.5.7). Catalysed by aspartyl-tRNA(Asn)/glutamyl-tRNA(Gln) amidotransferase subunit A: gatA (USB125703_00174); aspartyl-tRNA(Asn)/glutamyl-tRNA(Gln) amidotransferase subunit B: gatB (USB125703_00173); aspartyl-tRNA(Asn)/glutamyl-tRNA(Gln) amidotransferase subunit C: gatC (USB125703_00175).
* Globoside <=> alpha-D-Galactosyl-(1->4)-beta-D-galactosyl-(1->4)-beta-D-glucosyl-(1<->1)-ceramide. alpha-D-Galactosyl-(1->4)-beta-D-galactosyl-(1->4)-beta-D-glucosyl-(1<->1)-ceramide + N-Acetyl-D-galactosamine <=> Globoside + H2O (R04184, EC 3.2.1.52). Catalysed by hexosaminidase: strH.
* N-Acetyl-D-galactosaminyl-(N-acetylneuraminyl)-D-galactosyl-D-glucosylceramide <=> GM3. N-Acetyl-D-galactosaminyl-(N-acetylneuraminyl)-D-galactosyl-D-glucosylceramide + H2O <=> GM3 + N-Acetyl-D-galactosamine (R04586, EC 3.2.1.52). Catalysed by hexosaminidase: strH.
* Phenylpropanoate <=> cis-3-(Carboxy-ethyl)-3,5-cyclo-hexadiene-1,2-diol. Phenylpropanoate + Oxygen + NADH + H+ <=> cis-3-(Carboxy-ethyl)-3,5-cyclo-hexadiene-1,2-diol + NAD+ (R06782, EC 1.14.12.19). Catalysed by 3-phenylpropionate/trans-cinnamate dioxygenase ferredoxin reductase component: thcD; 3-phenylpropionate/trans-cinnamate dioxygenase ferredoxin component: hcaC.
* 5-Hydroxyindoleacetaldehyde <=> 5-Hydroxyindoleacetate. 5-Hydroxyindoleacetaldehyde + NAD+ + H2O <=> 5-Hydroxyindoleacetate + H+ + NADH (R04903, EC 1.2.1.3). Catalysed by aldehyde dehydrogenase (NAD+): alkH.
* L-Selenocysteine <=> L-Selenocystathionine. O-Phosphorylhomoserine + L-Selenocysteine <=> L-Selenocystathionine + Orthophosphate (R04944, EC 2.5.1.48). Catalysed by cystathionine gamma-synthase: metB.
* Selenohomocysteine <=> L-Selenomethionine. Selenohomocysteine + 5-Methyltetrahydropteroyltri-L-glutamate <=> L-Selenomethionine + Tetrahydropteroyltri-L-glutamate (R09365, EC 2.1.1.14). Catalysed by 5-methyltetrahydropteroyltriglutamate--homocysteine methyltransferase: xecA1_1, xecA1_2.
* L-Selenomethionine <=> Selenomethionyl-tRNA(Met). ATP + L-Selenomethionine + tRNA(Met) <=> AMP + Diphosphate + Selenomethionyl-tRNA(Met) (R04773, EC 6.1.1.10). Catalysed by methionyl-tRNA synthetase: metG (USB125703_01274).
* L-Selenocysteine <=> L-Selenocystathionine. O-Succinyl-L-homoserine + L-Selenocysteine <=> L-Selenocystathionine + Succinate (R04946, EC 2.5.1.48). Catalysed by cystathionine gamma-synthase: metB.
* GA2 <=> Lactosylceramide. GA2 + H2O <=> Lactosylceramide + N-Acetyl-D-galactosamine (R03492, EC 3.2.1.52). Catalysed by hexosaminidase: strH.
* trans-3-Chloroacrylic acid <=> trans-3-Chloroallyl aldehyde. trans-3-Chloroallyl aldehyde + H2O <=> trans-3-Chloroacrylic acid + 2 H+ (R05237, EC 1.2.1.3). Catalysed by aldehyde dehydrogenase (NAD+): alkH.
* trans-3-Chloroallyl aldehyde <=> trans-3-Chloro-2-propene-1-ol. trans-3-Chloro-2-propene-1-ol + NAD+ <=> trans-3-Chloroallyl aldehyde + NADH + H+ (R05233, EC 1.1.1.1). Catalysed by alcohol dehydrogenase, propanol-preferring: adh_1, adh_3, adh_4.
* cis-3-Chloroacrylic acid <=> cis-3-Chloroallyl aldehyde. cis-3-Chloroallyl aldehyde + H2O <=> cis-3-Chloroacrylic acid + 2 H+ (R05238, EC 1.2.1.3). Catalysed by aldehyde dehydrogenase (NAD+): alkH.
* cis-3-Chloroallyl aldehyde <=> cis-3-Chloro-2-propene-1-ol. cis-3-Chloro-2-propene-1-ol + NAD+ <=> cis-3-Chloroallyl aldehyde + NADH + H+ (R05234, EC 1.1.1.1). Catalysed by alcohol dehydrogenase, propanol-preferring: adh_1, adh_3, adh_4.
* Chloroacetic acid <=> Chloroacetaldehyde. Chloroacetaldehyde + NAD+ + H2O <=> Chloroacetic acid + NADH + H+ (R05286, EC 1.2.1.3). Catalysed by aldehyde dehydrogenase (NAD+): alkH.
* L-Allothreonine <=> Glycine. L-Allothreonine <=> Glycine + Acetaldehyde (R06171, EC 4.1.2.48). Catalysed by threonine aldolase: ltaE.
* (R)-Lipoate <=> Lipoyl-AMP. ATP + (R)-Lipoate <=> Diphosphate + Lipoyl-AMP (R07770, EC 6.3.1.20). Catalysed by lipoate---protein ligase: lipM.
* Propan-2-ol <=> Acetone. Propan-2-ol + NAD+ <=> Acetone + NADH + H+ (R10703, EC 1.1.1.-). Catalysed by alcohol dehydrogenase: adh_2 (USB125703_00654).
* (S)-2-Aminobutanoate <=> 2-Oxobutanoate. (S)-2-Aminobutanoate + 2-Oxoglutarate <=> 2-Oxobutanoate + L-Glutamate (R10991, EC 2.6.1.42). Catalysed by branched-chain amino acid aminotransferase: ilvE_2.
* gamma-L-Glutamyl-L-2-aminobutyrate <=> Ophthalmate. ATP + gamma-L-Glutamyl-L-2-aminobutyrate + Glycine <=> ADP + Orthophosphate + Ophthalmate (R10994, EC 6.3.2.3). Catalysed by glutathione synthase: gshB.
* (R)-Lipoate <=> Enzyme N6-(lipoyl)lysine. ATP + (R)-Lipoate + [Lipoyl-carrier protein]-L-lysine <=> Protein N6-(lipoyl)lysine + AMP + Diphosphate (R11143, EC 6.3.1.20). Catalysed by lipoate---protein ligase: lipM.
* (R)-Lipoate <=> Lipoylprotein. ATP + (R)-Lipoate + Glycine cleavage system H <=> Lipoylprotein + AMP + Diphosphate (R12433, EC 6.3.1.20). Catalysed by lipoate---protein ligase: lipM.
* Dihydrolipoate <=> Dihydrolipoyl-AMP. ATP + Dihydrolipoate <=> Dihydrolipoyl-AMP + Diphosphate (R12434). Catalysed by lipoate---protein ligase: lipM.
* Acyl-[acyl-carrier protein] + Malonyl-[acyl-carrier protein] <=> 3-Oxoacyl-[acyl-carrier protein] + CO2 + Acyl-carrier protein (R02768, EC 2.3.1.179). Catalysed by 3-oxoacyl-[acyl-carrier-protein] synthase II: fabF.

## Other genes on the map
* atpB (USB125703_01577): ATP synthase subunit a [K02108]
* atpF (USB125703_01579): ATP synthase subunit b [K02109]
* atpE (USB125703_01578): ATP synthase subunit c [K02110]
* atpA (USB125703_01581): ATP synthase subunit alpha [K02111; EC 7.1.2.2, 7.2.2.1]
* atpD (USB125703_01583): ATP synthase subunit beta [K02112; EC 7.1.2.2, 7.2.2.1]
* atpH (USB125703_01580): ATP synthase subunit delta [K02113]
* atpC (USB125703_01584): ATP synthase epsilon chain [K02114]
* atpG (USB125703_01582): ATP synthase gamma chain [K02115]
* ctaD (USB125703_01987): putative cytochrome c oxidase subunit 1 [K02274; EC 7.1.1.9]
* ctaC (USB125703_01988): Cytochrome c oxidase subunit 2 [K02275; EC 7.1.1.9]
* ctaE (USB125703_01979): Cytochrome c oxidase subunit 3 [K02276; EC 7.1.1.9]
* pbpB (USB125703_02011): Penicillin-binding protein PbpB [K03587; EC 3.4.16.4]
* USB125703_01314: NADH dehydrogenase-like protein [K03885; EC 1.6.5.9]
* qcrC (USB125703_01980): Cytochrome bc1 complex cytochrome c subunit [K03889; EC 7.1.1.8]
* qcrA_2 (USB125703_01981): Cytochrome bc1 complex Rieske iron-sulfur subunit [K03890; EC 7.1.1.8]
* qcrB (USB125703_01982): Cytochrome bc1 complex cytochrome b subunit [K03891; EC 7.1.1.8]
* pbpA (USB125703_00759): Penicillin-binding protein A [K05364]
* dac (USB125703_00963): D-alanyl-D-alanine carboxypeptidase [K07259; EC 3.4.16.4, 3.4.21.-]
* dacB (USB125703_01392): D-alanyl-D-alanine carboxypeptidase DacB [K07259; EC 3.4.16.4, 3.4.21.-]
* yodJ_1 (USB125703_00816): Putative carboxypeptidase YodJ [K07260; EC 3.4.17.14]
* yodJ_2 (USB125703_00818): Putative carboxypeptidase YodJ [K07260; EC 3.4.17.14]
* USB125703_00566: hypothetical protein [K14340; EC 2.4.1.-]
* ctaF (USB125703_01986): Cytochrome c oxidase polypeptide 4 [K27109; EC 7.1.1.9]

## Modules complete in this genome
* Valine/isoleucine biosynthesis, pyruvate => valine / 2-oxobutanoate => isoleucine (M00019)
* Serine biosynthesis, glycerate-3P => serine (M00020)
* Cysteine biosynthesis, serine => cysteine (M00021)
* Tryptophan biosynthesis, chorismate => tryptophan (M00023)
* GABA (gamma-Aminobutyrate) shunt (M00027)
* Histidine biosynthesis, PRPP => histidine (M00026)
* De novo purine biosynthesis, PRPP + glutamine => IMP (M00048)
* Adenine ribonucleotide biosynthesis, IMP => ADP,ATP (M00049)
* Guanine ribonucleotide biosynthesis, IMP => GDP,GTP (M00050)
* Pyrimidine ribonucleotide biosynthesis, UMP => UDP/UTP,CDP/CTP (M00052)
* Deoxyribonucleotide biosynthesis, ADP/GDP/CDP/UDP => dATP/dGTP/dCTP/dUTP (M00053)
* beta-Oxidation, acyl-CoA synthesis (M00086)
* Succinate dehydrogenase, prokaryotes (M00149)
* Citrate cycle, first carbon oxidation, oxaloacetate => 2-oxoglutarate (M00010)
* Citrate cycle, second carbon oxidation, 2-oxoglutarate => oxaloacetate (M00011)
* Pentose phosphate pathway (Pentose phosphate cycle) (M00004)
* PRPP biosynthesis, ribose-5P => PRPP (M00005)
* Pentose phosphate pathway, oxidative phase, glucose-6P => ribulose-5P (M00006)
* Pantothenate biosynthesis, valine/L-aspartate => pantothenate (M00119)
* Pentose phosphate pathway, non-oxidative phase, fructose-6P => ribose-5P (M00007)
* Citrate cycle (TCA cycle, Krebs cycle) (M00009)
* Proline biosynthesis, glutamate => proline (M00015)
* Lysine biosynthesis, succinyl-DAP pathway, aspartate => lysine (M00016)
* Threonine biosynthesis, aspartate => homoserine => threonine (M00018)
* Coenzyme A biosynthesis, pantothenate => CoA (M00120)
* Cytochrome bc1 complex respiratory unit (M00151)
* Cytochrome c oxidase, prokaryotes (M00155)
* UDP-Glc biosynthesis, Glc => UDP-Glc (M00549)
* Isoleucine biosynthesis, threonine => 2-oxobutanoate => isoleucine (M00570)
* F-type ATPase, prokaryotes and chloroplasts (M00157)
* Phosphate acetyltransferase-acetate kinase pathway, acetyl-CoA => acetate (M00579)
* Leucine biosynthesis, 2-oxoisovalerate => 2-oxoisocaproate (M00432)
* Pyruvate oxidation, pyruvate => acetyl-CoA (M00307)
* Arginine biosynthesis, ornithine => arginine (M00844)
* dTDP-L-Rha biosynthesis, Glc-1P => dTDP-L-Rha (M00793)
* Pyrimidine deoxyribonucleotide biosynthesis, UDP => dTTP (M00938)
* Proline degradation, proline => glutamate (M00970)
* UDP-GlcNAc biosynthesis, prokaryotes, Fru-6P => UDP-GlcNAc (M00909)
* Pyridoxal phosphate biosynthesis, R5P + glyceraldehyde-3P + glutamine => pyridoxal-P (M00916)
* UDP-MurNAc biosynthesis, Fru-6P => UDP-MurNAc (M00995)
* Methylcitrate cycle (M00982)
* GDP-Man biosynthesis, Fru-6P => GDP-Man (M01000)

## Related pathways
* Glycolysis / Gluconeogenesis; Citrate cycle (TCA cycle); Pentose phosphate pathway; Pentose and glucuronate interconversions; Fructose and mannose metabolism; Galactose metabolism; Ascorbate and aldarate metabolism; Fatty acid biosynthesis; Fatty acid degradation; Ubiquinone and other terpenoid-quinone biosynthesis; Oxidative phosphorylation; Arginine biosynthesis; Purine metabolism; Pyrimidine metabolism; Alanine, aspartate and glutamate metabolism; Glycine, serine and threonine metabolism; Monobactam biosynthesis; Cysteine and methionine metabolism; Valine, leucine and isoleucine degradation; Valine, leucine and isoleucine biosynthesis; Lysine biosynthesis; Lysine degradation; Arginine and proline metabolism; Carbapenem biosynthesis; Histidine metabolism; Tyrosine metabolism; Phenylalanine metabolism; Benzoate degradation; Tryptophan metabolism; Phenylalanine, tyrosine and tryptophan biosynthesis; Novobiocin biosynthesis; beta-Alanine metabolism; Taurine and hypotaurine metabolism; Selenocompound metabolism; D-Amino acid metabolism; Glutathione metabolism; Starch and sucrose metabolism; Other glycan degradation; Other types of O-glycan biosynthesis; Mannose type O-glycan biosynthesis; Amino sugar and nucleotide sugar metabolism; Streptomycin biosynthesis; Polyketide sugar unit biosynthesis; Acarbose and validamycin biosynthesis; O-Antigen nucleotide sugar biosynthesis; O-Antigen repeat unit biosynthesis; Exopolysaccharide biosynthesis; Peptidoglycan biosynthesis; Teichoic acid biosynthesis; Glycerolipid metabolism; Inositol phosphate metabolism; Glycerophospholipid metabolism; alpha-Linolenic acid metabolism; Sphingolipid metabolism; Pyruvate metabolism; Chloroalkane and chloroalkene degradation; Naphthalene degradation; Aminobenzoate degradation; Glyoxylate and dicarboxylate metabolism; Propanoate metabolism; Styrene degradation; Butanoate metabolism; C5-Branched dibasic acid metabolism; One carbon pool by folate; Methane metabolism; Carbon fixation by Calvin cycle; Other carbon fixation pathways; Thiamine metabolism; Riboflavin metabolism; Vitamin B6 metabolism; Nicotinate and nicotinamide metabolism; Pantothenate and CoA biosynthesis; Biotin metabolism; Lipoic acid metabolism; Folate biosynthesis; Porphyrin metabolism; Terpenoid backbone biosynthesis; Pinene, camphor and geraniol degradation; Nitrogen metabolism; Sulfur metabolism; Biosynthesis of unsaturated fatty acids
